# Nucleotide metabolism - Luteimicrobium xylanilyticum
KEGG pathway lxl01232
Organism: Luteimicrobium xylanilyticum (Prokaryotes > Bacteria > Actinomycetota > Luteimicrobium)
The steps and any description are KEGG's general ones. This genome's genes are matched to them by orthology.
Class: Pathway map

## Deoxyribonucleotide biosynthesis, ADP/GDP/CDP/UDP => dATP/dGTP/dCTP/dUTP (module M00053, complete in this genome)
Step 1: ADP => dADP. dADP + Thioredoxin disulfide + H2O <=> Thioredoxin + ADP (R02017, EC 1.17.4.1). Catalysed by ribonucleoside-diphosphate reductase alpha chain: nrdA (KDY119_02494); ribonucleoside-diphosphate reductase beta chain: nrdB (KDY119_02493).
Step 2: dADP <=> dATP. ATP + dADP <=> ADP + dATP (R01137, EC 2.7.4.6). Catalysed by nucleoside-diphosphate kinase: KDY119_01362.
Step 3: New starting compound: GDP => dGDP. dGDP + Thioredoxin disulfide + H2O <=> GDP + Thioredoxin (R02019, EC 1.17.4.1). Catalysed by ribonucleoside-diphosphate reductase alpha chain: nrdA; ribonucleoside-diphosphate reductase beta chain: nrdB.
Step 4: dGDP <=> dGTP. ATP + dGDP <=> ADP + dGTP (R01857, EC 2.7.4.6). Catalysed by nucleoside-diphosphate kinase: KDY119_01362.
Step 5: New starting compound: CDP => dCDP. dCDP + Thioredoxin disulfide + H2O <=> Thioredoxin + CDP (R02024, EC 1.17.4.1). Catalysed by ribonucleoside-diphosphate reductase alpha chain: nrdA; ribonucleoside-diphosphate reductase beta chain: nrdB.
Step 6: dCDP <=> dCTP. ATP + dCDP <=> ADP + dCTP (R02326, EC 2.7.4.6). Catalysed by nucleoside-diphosphate kinase: KDY119_01362.
Step 7: New starting compound: UDP <=> dUDP. dUDP + Thioredoxin disulfide + H2O <=> Thioredoxin + UDP (R02018, EC 1.17.4.1). Catalysed by ribonucleoside-diphosphate reductase alpha chain: nrdA; ribonucleoside-diphosphate reductase beta chain: nrdB.
Step 8: dUDP <=> dUTP. ATP + dUDP <=> ADP + dUTP (R02331, EC 2.7.4.6). Catalysed by nucleoside-diphosphate kinase: KDY119_01362.

## Pyrimidine deoxyribonucleotide biosynthesis, UDP => dTTP (module M00938, complete in this genome)
Step 1: UDP <=> dUDP. Reaction R02018 (nrdA, nrdB), as in step 7 of module M00053.
Step 2: dUDP <=> dUTP. Reaction R02331 (KDY119_01362), as in step 8 of module M00053.
Step 3: dUTP => dUMP. dUTP + H2O <=> dUMP + Diphosphate (R02100, EC 3.6.1.23). Catalysed by dUTP diphosphatase: KDY119_01975.
Step 4: dUMP => dTMP. dUMP + 5,10-Methylenetetrahydrofolate <=> Dihydrofolate + dTMP (R02101, EC 2.1.1.45). Catalysed by thymidylate synthase: thyA (KDY119_02893). Alternatively: 5,10-Methylenetetrahydrofolate + dUMP + NADPH + H+ <=> Tetrahydrofolate + dTMP + NADP+ (R06613, EC 2.1.1.148). Catalysed by thymidylate synthase (FAD): thyX (KDY119_03232).
Step 5: dTMP => dTDP. ATP + dTMP <=> ADP + dTDP (R02094, EC 2.7.4.9). Catalysed by dTMP kinase: KDY119_00547.
Step 6: dTDP <=> dTTP. ATP + dTDP <=> ADP + dTTP (R02093, EC 2.7.4.6). Catalysed by nucleoside-diphosphate kinase: KDY119_01362.

## Guanine ribonucleotide biosynthesis, IMP => GDP,GTP (module M00050, complete in this genome)
Step 1: IMP => Xanthosine 5'-phosphate. IMP + NAD+ + H2O <=> Xanthosine 5'-phosphate + NADH + H+ (R01130, EC 1.1.1.205). Catalysed by IMP dehydrogenase: guaB (KDY119_00877), KDY119_00879.
Step 2: Xanthosine 5'-phosphate => GMP. ATP + Xanthosine 5'-phosphate + Ammonia <=> AMP + Diphosphate + GMP (R01230, EC 6.3.5.2). Catalysed by GMP synthase (glutamine-hydrolysing): guaA (KDY119_00445), KDY119_00903. Alternatively: ATP + Xanthosine 5'-phosphate + L-Glutamine + H2O <=> AMP + Diphosphate + GMP + L-Glutamate (R01231, EC 6.3.5.2). Catalysed by GMP synthase (glutamine-hydrolysing): guaA, KDY119_00903.
Step 3: GMP <=> GDP. ATP + GMP <=> ADP + GDP (R00332, EC 2.7.4.8). Catalysed by guanylate kinase: KDY119_01849.
Step 4: GDP <=> GTP. ATP + GDP <=> ADP + GTP (R00330, EC 2.7.4.6). Catalysed by nucleoside-diphosphate kinase: KDY119_01362.

## Pyrimidine ribonucleotide biosynthesis, UMP => UDP/UTP,CDP/CTP (module M00052, complete in this genome)
Step 1: UMP <=> UDP. ATP + UMP <=> ADP + UDP (R00158, EC 2.7.4.22). Catalysed by uridylate kinase: pyrH (KDY119_01406).
Step 2: UDP <=> UTP. ATP + UDP <=> ADP + UTP (R00156, EC 2.7.4.6). Catalysed by nucleoside-diphosphate kinase: KDY119_01362.
Step 3: UTP => CTP. ATP + UTP + Ammonia <=> ADP + Orthophosphate + CTP (R00571, EC 6.3.4.2). Catalysed by CTP synthase: pyrG (KDY119_01583). Alternatively: ATP + UTP + L-Glutamine + H2O <=> ADP + Orthophosphate + CTP + L-Glutamate (R00573, EC 6.3.4.2). Catalysed by CTP synthase: pyrG.
Step 4: CTP <=> CDP. ATP + CDP <=> ADP + CTP (R00570, EC 2.7.4.6). Catalysed by nucleoside-diphosphate kinase: KDY119_01362.

## Adenine ribonucleotide biosynthesis, IMP => ADP,ATP (module M00049, complete in this genome)
Step 1: IMP => N6-(1,2-Dicarboxyethyl)-AMP. GTP + IMP + L-Aspartate <=> GDP + Orthophosphate + N6-(1,2-Dicarboxyethyl)-AMP (R01135, EC 6.3.4.4). Catalysed by adenylosuccinate synthase: purA (KDY119_03235).
Step 2: N6-(1,2-Dicarboxyethyl)-AMP => AMP. N6-(1,2-Dicarboxyethyl)-AMP <=> Fumarate + AMP (R01083, EC 4.3.2.2). Catalysed by adenylosuccinate lyase: KDY119_03343.
Step 3: AMP <=> ADP. ATP + AMP <=> 2 ADP (R00127, EC 2.7.4.3). Catalysed by adenylate kinase: KDY119_00837.
Step 4: ADP <=> ATP. ATP + NDP <=> ADP + Nucleoside triphosphate (R00331, EC 2.7.4.6). Catalysed by nucleoside-diphosphate kinase: KDY119_01362.

## Adenine ribonucleotide degradation, AMP => Urate (module M00958, partly present)
Step 1: AMP => IMP. Reaction R00181. No gene is listed for this step.
Step 2: IMP => Inosine. IMP + H2O <=> Inosine + Orthophosphate (R01126, EC 3.1.3.5). Catalysed by 5'-nucleotidase: KDY119_03137, KDY119_03141; 5'-nucleotidase: KDY119_03245.
Step 3: From the substrate of step 1: AMP => Adenosine. AMP + H2O <=> Adenosine + Orthophosphate (R00183, EC 3.1.3.5). Catalysed by 5'-nucleotidase: KDY119_03137, KDY119_03141; 5'-nucleotidase: KDY119_03245.
Step 4: Adenosine => Inosine. Adenosine + H2O <=> Inosine + Ammonia (R01560, EC 3.5.4.4). Catalysed by adenosine deaminase: KDY119_00792, KDY119_01148; purine-nucleoside/S-methyl-5'-thioadenosine phosphorylase / adenosine deaminase: yfiH (KDY119_01508).
Step 5: Inosine <=> Hypoxanthine. Inosine + Orthophosphate <=> Hypoxanthine + alpha-D-Ribose 1-phosphate (R01863, EC 2.4.2.1). Catalysed by purine-nucleoside phosphorylase: punA (KDY119_01156); purine-nucleoside/S-methyl-5'-thioadenosine phosphorylase / adenosine deaminase: yfiH.
Step 6: Hypoxanthine => Xanthine. Reaction R01768 or R01769. No gene is listed for this step.
Step 7: Xanthine => Urate. Reaction R02103 or R02107. No gene is listed for this step.

## Guanine ribonucleotide degradation, GMP => Urate (module M00959, partly present)
Step 1: GMP => Guanosine. GMP + H2O <=> Guanosine + Orthophosphate (R01227, EC 3.1.3.5). Catalysed by 5'-nucleotidase: KDY119_03137, KDY119_03141; 5'-nucleotidase: KDY119_03245.
Step 2: Guanosine <=> Guanine. Guanosine + Orthophosphate <=> Guanine + alpha-D-Ribose 1-phosphate (R02147, EC 2.4.2.1). Catalysed by purine-nucleoside phosphorylase: punA; purine-nucleoside/S-methyl-5'-thioadenosine phosphorylase / adenosine deaminase: yfiH.
Step 3: Guanine => Xanthine. Guanine + H2O <=> Xanthine + Ammonia (R01676, EC 3.5.4.3). Catalysed by guanine deaminase: guaD (KDY119_00304), tadA (KDY119_03105).
Step 4: Xanthine => Urate. Reaction R02103 or R02107. No gene is listed for this step.

## Further reactions
  Adenine <=> AMP. AMP + Diphosphate <=> Adenine + 5-Phospho-alpha-D-ribose 1-diphosphate (R00190, EC 2.4.2.7). Catalysed by adenine phosphoribosyltransferase: aprT (KDY119_01897).
  Hypoxanthine => IMP. IMP + Diphosphate <=> Hypoxanthine + 5-Phospho-alpha-D-ribose 1-diphosphate (R01132, EC 2.4.2.8). Catalysed by hypoxanthine phosphoribosyltransferase: hprT (KDY119_00591).
  GMP => IMP. IMP + Ammonia + NADP+ <=> GMP + NADPH + H+ (R01134, EC 1.7.1.7). Catalysed by GMP reductase: KDY119_01962.
  dGTP => Deoxyguanosine. dGTP + H2O <=> Deoxyguanosine + Triphosphate (R01856, EC 3.1.5.1). Catalysed by dGTPase: KDY119_02175.
  dGMP => Deoxyguanosine. dGMP + H2O <=> Deoxyguanosine + Orthophosphate (R01968, EC 3.1.3.5). Catalysed by 5'-nucleotidase: KDY119_03137, KDY119_03141; 5'-nucleotidase: KDY119_03245.
  Deoxyguanosine <=> Guanine. Deoxyguanosine + Orthophosphate <=> Guanine + 2-Deoxy-D-ribose 1-phosphate (R01969, EC 2.4.2.1). Catalysed by purine-nucleoside phosphorylase: punA.
  Guanine => GMP. GMP + Diphosphate <=> Guanine + 5-Phospho-alpha-D-ribose 1-diphosphate (R01229, EC 2.4.2.8). Catalysed by hypoxanthine phosphoribosyltransferase: hprT.
  dGMP <=> dGDP. ATP + dGMP <=> ADP + dGDP (R02090, EC 2.7.4.8). Catalysed by guanylate kinase: KDY119_01849.
  Cytosine => Uracil. Cytosine + H2O <=> Uracil + Ammonia (R00974, EC 3.5.4.1). Catalysed by cytosine/creatinine deaminase: KDY119_00204, KDY119_03114.
  Uracil => UMP. UMP + Diphosphate <=> Uracil + 5-Phospho-alpha-D-ribose 1-diphosphate (R00966, EC 2.4.2.9). Catalysed by uracil phosphoribosyltransferase: uprT (KDY119_00392); pyrimidine operon attenuation protein / uracil phosphoribosyltransferase: pyrR (KDY119_01858).
  UMP => Uridine. UMP + H2O <=> Uridine + Orthophosphate (R00963, EC 3.1.3.5). Catalysed by 5'-nucleotidase: KDY119_03137, KDY119_03141; 5'-nucleotidase: KDY119_03245.
  Uridine => UMP. ATP + Uridine <=> ADP + UMP (R00964, EC 2.7.1.48). Catalysed by uridine kinase: KDY119_03007.
  Uridine => UMP. GTP + Uridine <=> GDP + UMP (R00968, EC 2.7.1.48). Catalysed by uridine kinase: KDY119_03007.
  CMP => Cytidine. CMP + H2O <=> Cytidine + Orthophosphate (R00511, EC 3.1.3.5). Catalysed by 5'-nucleotidase: KDY119_03137, KDY119_03141; 5'-nucleotidase: KDY119_03245.
  Cytidine => CMP. ATP + Cytidine <=> ADP + CMP (R00513, EC 2.7.1.48). Catalysed by uridine kinase: KDY119_03007.
  CMP <=> CDP. ATP + CMP <=> ADP + CDP (R00512, EC 2.7.4.25). Catalysed by CMP/dCMP kinase: KDY119_01754.
  Cytidine => CMP. GTP + Cytidine <=> GDP + CMP (R00517, EC 2.7.1.48). Catalysed by uridine kinase: KDY119_03007.
  Cytidine => Uridine. Cytidine + H2O <=> Uridine + Ammonia (R01878, EC 3.5.4.5). Catalysed by cytidine deaminase: KDY119_01142.
  dUMP => dUDP. ATP + dUMP <=> ADP + dUDP (R02098, EC 2.7.4.9). Catalysed by dTMP kinase: KDY119_00547.
  dUMP => Deoxyuridine. dUMP + H2O <=> Deoxyuridine + Orthophosphate (R02102, EC 3.1.3.5). Catalysed by 5'-nucleotidase: KDY119_03137, KDY119_03141; 5'-nucleotidase: KDY119_03245.
  Deoxyuridine => dUMP. ATP + Deoxyuridine <=> ADP + dUMP (R02099, EC 2.7.1.21). Catalysed by thymidine kinase: KDY119_01980, KDY119_02331.
  dCMP => Deoxycytidine. dCMP + H2O <=> Deoxycytidine + Orthophosphate (R01664, EC 3.1.3.5). Catalysed by 5'-nucleotidase: KDY119_03137, KDY119_03141; 5'-nucleotidase: KDY119_03245.
  dCMP <=> dCDP. ATP + dCMP <=> ADP + dCDP (R01665, EC 2.7.4.25). Catalysed by CMP/dCMP kinase: KDY119_01754.
  Deoxycytidine => Deoxyuridine. Deoxycytidine + H2O <=> Deoxyuridine + Ammonia (R02485, EC 3.5.4.5). Catalysed by cytidine deaminase: KDY119_01142.
  dCTP => dUTP. dCTP + H2O <=> dUTP + Ammonia (R02325, EC 3.5.4.13). Catalysed by dCTP deaminase: KDY119_03282.
  dTMP => Thymidine. dTMP + H2O <=> Thymidine + Orthophosphate (R01569, EC 3.1.3.5). Catalysed by 5'-nucleotidase: KDY119_03137, KDY119_03141; 5'-nucleotidase: KDY119_03245.
  Thymidine => dTMP. ATP + Thymidine <=> ADP + dTMP (R01567, EC 2.7.1.21). Catalysed by thymidine kinase: KDY119_01980, KDY119_02331.
  Thymidine <=> Thymine. Thymidine + Orthophosphate <=> Thymine + 2-Deoxy-D-ribose 1-phosphate (R01570, EC 2.4.2.4). Catalysed by thymidine phosphorylase: KDY119_01143.
  dTTP => dTMP. dTTP + H2O <=> dTMP + Diphosphate (R11323, EC 3.6.1.-). Catalysed by nucleoside triphosphate pyrophosphatase: KDY119_01179.
  Adenosine <=> Adenine. Adenosine + Orthophosphate <=> Adenine + alpha-D-Ribose 1-phosphate (R01561, EC 2.4.2.1). Catalysed by purine-nucleoside phosphorylase: punA; purine-nucleoside/S-methyl-5'-thioadenosine phosphorylase / adenosine deaminase: yfiH.
  Xanthine => Xanthosine 5'-phosphate. Xanthosine 5'-phosphate + Diphosphate <=> Xanthine + 5-Phospho-alpha-D-ribose 1-diphosphate (R02142, EC 2.4.2.8). Catalysed by hypoxanthine phosphoribosyltransferase: hprT.
  Xanthosine 5'-phosphate => Xanthosine. Xanthosine 5'-phosphate + H2O <=> Xanthosine + Orthophosphate (R02719, EC 3.1.3.5). Catalysed by 5'-nucleotidase: KDY119_03137, KDY119_03141; 5'-nucleotidase: KDY119_03245.
  Xanthosine <=> Xanthine. Xanthosine + Orthophosphate <=> Xanthine + alpha-D-Ribose 1-phosphate (R02297, EC 2.4.2.1). Catalysed by purine-nucleoside phosphorylase: punA.
  UTP => UMP. UTP + H2O <=> UMP + Diphosphate (R00662, EC 3.6.1.-). Catalysed by nucleoside triphosphate pyrophosphatase: KDY119_01179.
  CTP => CMP. CTP + H2O <=> CMP + Diphosphate (R00515, EC 3.6.1.-). Catalysed by nucleoside triphosphate pyrophosphatase: KDY119_01179.
  XTP => Xanthosine 5'-phosphate. XTP + H2O <=> Xanthosine 5'-phosphate + Diphosphate (R02720, EC 3.6.1.66). Catalysed by XTP/dITP diphosphohydrolase: rdgB (KDY119_01251).
  dIDP <=> dITP. ATP + dIDP <=> ADP + dITP (R03530, EC 2.7.4.6). Catalysed by nucleoside-diphosphate kinase: KDY119_01362.
  dITP => 2'-Deoxyinosine 5'-phosphate. dITP + H2O <=> 2'-Deoxyinosine 5'-phosphate + Diphosphate (R03531, EC 3.6.1.66). Catalysed by XTP/dITP diphosphohydrolase: rdgB.
  2'-Deoxyinosine 5'-phosphate => Deoxyinosine. 2'-Deoxyinosine 5'-phosphate + H2O <=> Deoxyinosine + Orthophosphate (R12958, EC 3.1.3.5). Catalysed by 5'-nucleotidase: KDY119_03137, KDY119_03141; 5'-nucleotidase: KDY119_03245.
  Deoxyinosine <=> Hypoxanthine. Deoxyinosine + Orthophosphate <=> Hypoxanthine + 2-Deoxy-D-ribose 1-phosphate (R02748, EC 2.4.2.1). Catalysed by purine-nucleoside phosphorylase: punA.
  IDP <=> ITP. ATP + IDP <=> ADP + ITP (R00722, EC 2.7.4.6). Catalysed by nucleoside-diphosphate kinase: KDY119_01362.
  dAMP <=> dADP. ATP + dAMP <=> ADP + dADP (R01547, EC 2.7.4.3). Catalysed by adenylate kinase: KDY119_00837.
  dAMP => Deoxyadenosine. dAMP + H2O <=> Deoxyadenosine + Orthophosphate (R02088, EC 3.1.3.5). Catalysed by 5'-nucleotidase: KDY119_03137, KDY119_03141; 5'-nucleotidase: KDY119_03245.
  Deoxyadenosine => Deoxyinosine. Deoxyadenosine + H2O <=> Deoxyinosine + Ammonia (R02556, EC 3.5.4.4). Catalysed by adenosine deaminase: KDY119_00792, KDY119_01148.
  Deoxyadenosine <=> Adenine. Deoxyadenosine + Orthophosphate <=> Adenine + 2-Deoxy-D-ribose 1-phosphate (R02557, EC 2.4.2.1). Catalysed by purine-nucleoside phosphorylase: punA.

## Modules complete in this genome
  Adenine ribonucleotide biosynthesis, IMP => ADP,ATP (M00049)
  Guanine ribonucleotide biosynthesis, IMP => GDP,GTP (M00050)
  Pyrimidine ribonucleotide biosynthesis, UMP => UDP/UTP,CDP/CTP (M00052)
  Deoxyribonucleotide biosynthesis, ADP/GDP/CDP/UDP => dATP/dGTP/dCTP/dUTP (M00053)
  Pyrimidine deoxyribonucleotide biosynthesis, UDP => dTTP (M00938)
